One subsystem of KBase model GCF_000478885.1, a genome-scale metabolic model of Adlercreutzia equolifaciens DSM 19450: 4 reactions and 4 genes.
The model file names no subsystems; reactions are grouped by the subsystem or pathway that their identifiers have in BiGG, VMH, KEGG or MetaCyc, so a group may be only a fragment of its pathway.

reaction | equation | compartment | EC | gene rule | PMID
3-Hydroxypropionyl-CoA hydro-lyase | 3-Hydroxypropanoyl-CoA <=> H2O + Acrylyl-CoA | cytosol | 4.2.1.116, 4.2.1.17 | AEQU_RS04805 | -
L-aspartate 1-carboxy-lyase (beta-alanine-forming) | L-Aspartate + H+ => CO2 + beta-Alanine | cytosol | 4.1.1.11, 4.1.1.15 | panD | -
3-aminopropanal:NAD+ oxidoreductase | NADH + 2 H+ + beta-Alanine <=> H2O + NAD + 3-Aminopropanal | cytosol | 1.2.1.-, 1.2.1.19, 1.2.1.3 | AEQU_RS00440 | -
(R)-Pantoate:beta-alanine ligase (AMP-forming) | ATP + beta-Alanine + Pantoate => PPi + AMP + 2 H+ + PAN | cytosol | 6.3.2.1 | panC | -

Subsystem: beta-Alanine metabolism